AGORA2 Mycobacterium abscessus 3A 0122 S: Urea cycle
Organism: Mycobacterium abscessus 3A 0122 S
6 reactions and 9 genes.
Reactions are grouped by the subsystem they have in other AGORA2 strains.

- Acetyl-CoA + L-glutamate => N-acetyl-L-glutamate(2-) + CoA + H+ in the cytoplasm. N-acetylglutamate synthase (EC 2.3.1.1), encoded by 1001716.3.1927_19_1.peg or 1001716.3.1927_19_1.peg or 1001716.3.2767_1.peg. MetaNetX MNXR30582.
- N(2)-acetyl-L-ornithine + H2O <=> Acetate + Ornithine in the cytoplasm. Acetylornithine deacetylase, reversible (EC 3.5.1.14, 3.5.1.16), encoded by 1001716.3.1868_8.peg or 1001716.3.1929_8.peg or 1001716.3.3807_14.peg or 1001716.3.4281_14.peg. MetaNetX MNXR30607.
- Carbamoyl phosphate + Ornithine <=> L-citrulline + H+ + phosphate in the cytoplasm. ornithine carbamoyltransferase (EC 2.1.3.3), encoded by 1001716.3.1930_21.peg. MetaNetX MNXR51003.
- H+ + Ornithine => CO2 + Putrescine in the cytoplasm. Ornithine Decarboxylase (EC 4.1.1.17), encoded by HK02_RS14875. Rhea 22967; KEGG R00670; MetaNetX MNXR102209.
- 2-acetamido-5-oxopentanoate + NADP+ + phosphate <=> N-acetyl-L-gamma-glutamyl phosphate(3-) + H+ + NADPH in the cytoplasm. N-acetyl-g-glutamyl-phosphate reductase (EC 1.2.1.38), encoded by 1001716.3.1928_5.peg. MetaNetX MNXR571.
- L-Glutamate 5-semialdehyde => 1-Pyrroline-5-carboxylate + H2O + H+ in the cytoplasm. L-Glutamate 5-Semialdehyde Dehydratase (Spontaneous), no gene assigned. Rhea 28237; KEGG R03314; MetaNetX MNXR99897.